De Novo Triacylglycerol Biosynthesis TG(a-25:0/15:0/18:0) (SMP0107026, PW108067)

Organism: Rattus norvegicus
Category: Metabolic

Summary
A triglyceride (TG, triacylglycerol, TAG, or triacylglyceride) is an ester derived from glycerol and three fatty acids. Triglycerides are the main constituents of body fat in humans and other animals, as well as vegetable fat. They are also present in the blood to enable the bidirectional transference of adipose fat and blood glucose from the liver, and are a major component of human skin oils (Wikipedia). De novo biosynthesis of triglycerides is also known as the phosphatidic acid pathway, and it is mainly associated with the liver and adipose tissue. All membrane-localized enzymes are coloured dark green in the image. First, dihydroxyacetone phosphate (or glycerone phosphate) from glycolysis is used by the cytosolic enzyme glycerol-3-phosphate dehydrogenase [NAD(+)] to synthesize sn-glycerol 3-phosphate. Second, the mitochondrial outer membrane enzyme glycerol-3-phosphate acyltransferase esterifies an acyl-group to the sn-1 position of sn-glycerol 3-phosphate to form 1-acyl-sn-glycerol 3-phosphate (lysophosphatidic acid or LPA). The next three steps are localized to the endoplasmic reticulum membrane. The enzyme 1-acyl-sn-glycerol-3-phosphate acyltransferase converts LPA into phosphatidic acid (1,2-diacyl-sn-glycerol 3-phosphate) by esterifying an acyl-group to the sn-2 position of the glycerol backbone. Next, magnesium-dependent phosphatidate phosphatase catalyzes the conversion of phosphatidic acid into diacylglycerol. Last, the enzyme diacylglycerol O-acyltransferase synthesizes triacylglycerol from diacylglycerol and a fatty acyl-CoA.

Proteins
Glycerol-3-phosphate dehydrogenase [NAD(+)] (Gpd1l, D3ZAP9); Glycerol-3-phosphate acyltransferase 2, mitochondrial (Gpat2, D3ZI76); 1-acylglycerol-3-phosphate O-acyltransferase 1; Lipin 2; Diacylglycerol O-acyltransferase 1 (Dgat1, Q9ERM3)

Metabolites
Anteisopentacosanoyl-CoA; Coenzyme A; DG(a-25:0/15:0/0:0); Dihydroxyacetone phosphate; Glycerol 3-phosphate; Hydrogen Ion; LPA(a-25:0/0:0); NAD; NADH; PA(a-25:0/15:0); Pentadecanoyl-CoA; Phosphate; Stearoyl-CoA; TG(a-25:0/15:0/18:0); Water

Reactions and transport
1. NADH + Dihydroxyacetone phosphate + Hydrogen Ion => NAD + Glycerol 3-phosphate; catalysed by Glycerol-3-phosphate dehydrogenase [NAD(+)], cytoplasmic (Gpd1l)
2. Anteisopentacosanoyl-CoA + Glycerol 3-phosphate => Coenzyme A + LPA(a-25:0/0:0); catalysed by Glycerol-3-phosphate acyltransferase 2, mitochondrial (Gpat2)
3. Transport: LPA(a-25:0/0:0) [Mitochondrial Outer Membrane] => LPA(a-25:0/0:0) [Endoplasmic Reticulum Membrane]
4. LPA(a-25:0/0:0) + Pentadecanoyl-CoA => Coenzyme A + PA(a-25:0/15:0); catalysed by 1-acylglycerol-3-phosphate O-acyltransferase 1
5. PA(a-25:0/15:0) + Water => DG(a-25:0/15:0/0:0) + Phosphate; catalysed by Lipin 2
6. DG(a-25:0/15:0/0:0) + Stearoyl-CoA => Coenzyme A + TG(a-25:0/15:0/18:0); catalysed by Diacylglycerol O-acyltransferase (Dgat1)

Linked pathways
Glycolysis via Dihydroxyacetone phosphate